isopropanol biosynthesis (engineered) in Faecalibacterium taiwanense
Subsystem of faecalibacterium_taiwanense (brovolia/bacmodel), a genome-scale metabolic model of Faecalibacterium taiwanense. It holds 21 reactions and 1 gene.

- CoA + 3-Oxoadipyl-CoA → Acetyl-CoA + Succinyl-CoA in the cytosol. Succinyl-CoA:acetyl-CoA C-acyltransferase (EC 2.3.1.16, 2.3.1.9), encoded by scaffold2_size492260_286.
- 2 Acetyl-CoA ⇌ CoA + Acetoacetyl-CoA in the cytosol. Acetyl-CoA:acetyl-CoA C-acetyltransferase (EC 2.3.1.16, 2.3.1.9), encoded by scaffold2_size492260_286.
- Acetyl-CoA + Propionyl-CoA ⇌ CoA + 2-Methylacetoacetyl-CoA in the cytosol. acetyl-CoA:propanoyl-CoA 2-C-acetyltransferase (EC 2.3.1.16, 2.3.1.9), encoded by scaffold2_size492260_286.
- Acetyl-CoA + Butyryl-CoA ⇌ CoA + 3-Oxohexanoyl-CoA in the cytosol. butanoyl-CoA:acetyl-CoA C-butanoyltransferase (EC 2.3.1.16, 2.3.1.9), encoded by scaffold2_size492260_286.
- Acetyl-CoA + Octanoyl-CoA ⇌ CoA + 3-Oxodecanoyl-CoA in the cytosol. Octanoyl-CoA:acetyl-CoA C-acyltransferase (EC 2.3.1.16, 2.3.1.9), encoded by scaffold2_size492260_286.
- Acetyl-CoA + Myristoyl-CoA ⇌ CoA + 3-Oxopalmitoyl-CoA in the cytosol. myristoyl-CoA:acetylCoA C-myristoyltransferase (EC 2.3.1.16, 2.3.1.9), encoded by scaffold2_size492260_286.
- Acetyl-CoA + Decanoyl-CoA ⇌ CoA + 3-Oxododecanoyl-CoA in the cytosol. Decanoyl-CoA:acetyl-CoA C-acyltransferase (EC 2.3.1.16, 2.3.1.9), encoded by scaffold2_size492260_286.
- Acetyl-CoA + Hexanoyl-CoA ⇌ CoA + 3-Oxooctanoyl-CoA in the cytosol. Hexanoyl-CoA:acetyl-CoA C-acyltransferase (EC 2.3.1.16, 2.3.1.9), encoded by scaffold2_size492260_286.
- CoA + Benzoyl acetyl-CoA ⇌ H+ + Acetyl-CoA + Benzoyl-CoA in the cytosol. rxn03796 (EC 2.3.1.16, 2.3.1.9), encoded by scaffold2_size492260_286.
- Acetyl-CoA + Acyl-CoA ⇌ CoA + 3-Oxoacyl-CoA in the cytosol. Acyl-CoA:acetyl-CoA C-acyltransferase (EC 2.3.1.16, 2.3.1.9), encoded by scaffold2_size492260_286.
- H+ + CO2 + Acetyl-CoA + 2 Reducedferredoxin ⇌ Pyruvate + CoA + 2 Oxidizedferredoxin in the cytosol. pyruvate ferredoxin oxidoreductase (EC 1.2.7.1), no gene assigned.
- Acetyl-CoA + Lauroyl-CoA ⇌ CoA + 3-Oxotetradecanoyl-CoA in the cytosol. Lauroyl-CoA:acetyl-CoA C-acyltransferase (EC 2.3.1.16, 2.3.1.9), encoded by scaffold2_size492260_286.
- Acetyl-CoA + OPC6-CoA ⇌ CoA + 3-Oxo-OPC8-CoA in the cytosol. rxn07681 (EC 2.3.1.16, 2.3.1.9), encoded by scaffold2_size492260_286.
- Acetyl-CoA + OPC4-CoA ⇌ CoA + 3-Oxo-OPC6-CoA in the cytosol. rxn07685 (EC 2.3.1.16, 2.3.1.9), encoded by scaffold2_size492260_286.
- Acetyl-CoA + (+)-7-Isojasmonic acid CoA ⇌ CoA + 3-Oxo-OPC4-CoA in the cytosol. rxn07689 (EC 2.3.1.16, 2.3.1.9), encoded by scaffold2_size492260_286.
- Acetyl-CoA + (4Z,7Z,10Z,13Z,16Z,19Z)-Docosahexaenoyl-CoA ⇌ CoA + (6Z,9Z,12Z,15Z,18Z,21Z)-3-Oxotetracosahexa-6,9,12,15,18,21-enoyl-CoA in the cytosol. rxn07727 (EC 2.3.1.16, 2.3.1.9), encoded by scaffold2_size492260_286.
- Acetyl-CoA + (4Z,7Z,10Z,13Z,16Z)-Docosapentaenoyl-CoA ⇌ CoA + (6Z,9Z,12Z,15Z,18Z)-3-Oxotetracosapenta-6,9,12,15,18-enoyl-CoA in the cytosol. rxn07743 (EC 2.3.1.16, 2.3.1.9), encoded by scaffold2_size492260_286.
- CoA + 7-Methyl-3-oxo-6-octenoyl-CoA ⇌ Acetyl-CoA + 5-Methylhex-4-enoyl-CoA in the cytosol. 7-methyl-3-oxo-6-octenoyl-CoA:acetyl-CoA C-acyltransferase (EC 2.3.1.16, 2.3.1.9), encoded by scaffold2_size492260_286.
- CoA + 5-Methyl-3-oxo-4-hexenoyl-CoA ⇌ H+ + Acetyl-CoA + Dimethylacryloyl-CoA in the cytosol. 3-methylcrotonyl-CoA:acetyl-CoA C-acyltransferase (EC 2.3.1.16, 2.3.1.9), encoded by scaffold2_size492260_286.
- CoA + 3alpha,7alpha-Dihydroxy-5beta-24-oxocholestanoyl-CoA → Propionyl-CoA + Chenodeoxyglycocholoyl-CoA in the cytosol. acetyl-CoA C-acyltransferase, putative / 3-ketoacyl-CoA thiolase, putative (EC 2.3.1.16, 2.3.1.9), encoded by scaffold2_size492260_286.
- CoA + 3-Oxostearoyl-CoA → H+ + Acetyl-CoA + Palmitoyl-CoA in the cytosol. 3-ketoacyl-CoA thiolase (EC 2.3.1.16, 2.3.1.9), encoded by scaffold2_size492260_286.